One subsystem of EMBL GEMs Lactobacillus iners DSM 13335, a genome-scale metabolic model of Lactobacillus iners DSM 13335: 3 reactions and 1 gene.
The model file names no subsystems; reactions are grouped by the subsystem or pathway that their identifiers have in BiGG, VMH, KEGG or MetaCyc, so a group may be only a fragment of its pathway.

- ATP + Butyrate (n-C4:0) → ADP + Butanoyl phosphate in the cytosol. Butyrate kinase (EC 2.7.2.7), no gene assigned.
- Butanoyl-CoA + Phosphate ⇌ CoA + Butanoyl phosphate in the cytosol. Phosphate butyryltransferase (EC 2.3.1.19), encoded by WP_006729018.1.
- CO2 + H2O ⇌ H+ + Bicarbonate in the cytosol. HCO3 equilibration reaction (EC 4.2.1.1), spontaneous (no gene).

Subsystem: Butanoate metabolism